One subsystem of Lactobacillus paracasei strain DmW_181 (Tjmoutinho/Lactobacillus), a genome-scale metabolic model of Lacticaseibacillus paracasei: 16 reactions and 28 genes.
The model file names no subsystems; reactions are grouped by the subsystem or pathway that their identifiers have in BiGG, VMH, KEGG or MetaCyc, so a group may be only a fragment of its pathway.

1. D-Galactonate hydro-lyase, EC 4.2.1.6
   D-Galactonate → H2O + 2-Dehydro-3-deoxy-D-galactonate  (cytosol)
   Genes: 1597__SBML_DOTpSBML_DOT__peg_._2063 or 1597__SBML_DOTpSBML_DOT__peg_._2063

2. UDPglucose 4-epimerase, EC 5.1.3.2
   UDP-glucose ⇌ UDP-galactose  (cytosol)
   Genes: 1597__SBML_DOTpSBML_DOT__peg_._2491 or 1597__SBML_DOTpSBML_DOT__peg_._2691

3. UTP:alpha-D-galactose-1-phosphate uridylyltransferase, EC 2.7.7.10
   UTP + D-Galactose 1-phosphate ⇌ PPi + UDP-galactose  (cytosol)
   Genes: 1597__SBML_DOTpSBML_DOT__peg_._2492

4. a-galactosidase (stachyose), EC 3.2.1.22
   H2O + Stachyose → Galactose + Melitose  (cytosol)
   Genes: 1597__SBML_DOTpSBML_DOT__peg_._2270 or 1597__SBML_DOTpSBML_DOT__peg_._2763 or 1597__SBML_DOTpSBML_DOT__peg_._2951 or 1597__SBML_DOTpSBML_DOT__peg_._3350 or 1597__SBML_DOTpSBML_DOT__peg_._534 or 1597__SBML_DOTpSBML_DOT__peg_._542 or 1597__SBML_DOTpSBML_DOT__peg_._679

5. melibiose galactohydrolase, EC 3.2.1.22
   H2O + Melibiose ⇌ D-Glucose + Galactose  (cytosol)
   Genes: 1597__SBML_DOTpSBML_DOT__peg_._2270 or 1597__SBML_DOTpSBML_DOT__peg_._2763 or 1597__SBML_DOTpSBML_DOT__peg_._2951 or 1597__SBML_DOTpSBML_DOT__peg_._3350 or 1597__SBML_DOTpSBML_DOT__peg_._534 or 1597__SBML_DOTpSBML_DOT__peg_._542 or 1597__SBML_DOTpSBML_DOT__peg_._679

6. ATP:D-galactose 1-phosphotransferase, EC 2.7.1.6
   ATP + Galactose ⇌ ADP + H+ + D-Galactose 1-phosphate  (cytosol)
   Genes: 1597__SBML_DOTpSBML_DOT__peg_._2490

7. Raffinose galactohydrolase, EC 3.2.1.22
   H2O + Melitose → Sucrose + Galactose  (cytosol)
   Genes: 1597__SBML_DOTpSBML_DOT__peg_._2270 or 1597__SBML_DOTpSBML_DOT__peg_._2763 or 1597__SBML_DOTpSBML_DOT__peg_._2951 or 1597__SBML_DOTpSBML_DOT__peg_._3350 or 1597__SBML_DOTpSBML_DOT__peg_._534 or 1597__SBML_DOTpSBML_DOT__peg_._542 or 1597__SBML_DOTpSBML_DOT__peg_._679

8. sucrose glucohydrolase, EC 3.2.1.10, 3.2.1.20, 3.2.1.48
   H2O + Sucrose → D-Glucose + D-Fructose  (cytosol)
   Genes: (1597__SBML_DOTpSBML_DOT__peg_._2086 or 1597__SBML_DOTpSBML_DOT__peg_._2789) or 1597__SBML_DOTpSBML_DOT__peg_._2074 or (1597__SBML_DOTpSBML_DOT__peg_._1605 or 1597__SBML_DOTpSBML_DOT__peg_._3154)

9. Lactose 6-phosphate 6-phosphogalactohydrolase, EC 3.2.1.85
   H2O + Lactose-6-phosphate → beta-D-Glucose + 6-Phospho-D-galactose  (cytosol)
   Genes: 1597__SBML_DOTpSBML_DOT__peg_._236

10. D-Galactose 6-phosphate ketol-isomerase, EC 5.3.1.26
   6-Phospho-D-galactose ⇌ D-Tagatose 6-phosphate  (cytosol)
   Genes: 1597__SBML_DOTpSBML_DOT__peg_._2505 or 1597__SBML_DOTpSBML_DOT__peg_._2504

11. UTP:D-Tagatose 6-phosphate 1-phosphotransferase, EC 2.7.1.11
   UTP + D-Tagatose 6-phosphate ⇌ UDP + H+ + D-Tagatose 1,6-biphosphate  (cytosol)
   Genes: 1597__SBML_DOTpSBML_DOT__peg_._3343

12. CTP:D-Tagatose 6-phosphate 1-phosphotransferase, EC 2.7.1.11
   CTP + D-Tagatose 6-phosphate ⇌ H+ + CDP + D-Tagatose 1,6-biphosphate  (cytosol)
   Genes: 1597__SBML_DOTpSBML_DOT__peg_._3343

13. ATP:D-tagatose-6-phosphate 1-phosphotransferase, EC 2.7.1.11, 2.7.1.144, 2.7.1.56
   ATP + D-Tagatose 6-phosphate ⇌ ADP + H+ + D-Tagatose 1,6-biphosphate  (cytosol)
   Genes: ((1597__SBML_DOTpSBML_DOT__peg_._2346 or 1597__SBML_DOTpSBML_DOT__peg_._2502 or 1597__SBML_DOTpSBML_DOT__peg_._2829) and 1597__SBML_DOTpSBML_DOT__peg_._978) or 1597__SBML_DOTpSBML_DOT__peg_._993 or 1597__SBML_DOTpSBML_DOT__peg_._3343 or 1597__SBML_DOTpSBML_DOT__peg_._2490

14. ITP:D-Tagatose 6-phosphate 1-phosphotransferase, EC 2.7.1.11
   ITP + D-Tagatose 6-phosphate ⇌ H+ + IDP + D-Tagatose 1,6-biphosphate  (cytosol)
   Genes: 1597__SBML_DOTpSBML_DOT__peg_._3343

15. D-tagatose 1,6-bisphosphate D-glyceraldehyde-3-phosphate-lyase (glycerone-phosphate-forming), EC 4.1.2.40
   D-Tagatose 1,6-biphosphate ⇌ Glycerone-phosphate + Glyceraldehyde3-phosphate  (cytosol)
   Genes: 1597__SBML_DOTpSBML_DOT__peg_._2503 or 1597__SBML_DOTpSBML_DOT__peg_._562

16. rxn03838, EC 3.2.1.22
   H2O + Manninotriose → Galactose + Melibiose  (cytosol)
   Genes: 1597__SBML_DOTpSBML_DOT__peg_._2270 or 1597__SBML_DOTpSBML_DOT__peg_._2763 or 1597__SBML_DOTpSBML_DOT__peg_._2951 or 1597__SBML_DOTpSBML_DOT__peg_._3350 or 1597__SBML_DOTpSBML_DOT__peg_._534 or 1597__SBML_DOTpSBML_DOT__peg_._542 or 1597__SBML_DOTpSBML_DOT__peg_._679

Genes: 1597__SBML_DOTpSBML_DOT__peg_._3343, 1597__SBML_DOTpSBML_DOT__peg_._2346, 1597__SBML_DOTpSBML_DOT__peg_._2502, 1597__SBML_DOTpSBML_DOT__peg_._2829, 1597__SBML_DOTpSBML_DOT__peg_._978, 1597__SBML_DOTpSBML_DOT__peg_._993, 1597__SBML_DOTpSBML_DOT__peg_._2490, 1597__SBML_DOTpSBML_DOT__peg_._2063, 1597__SBML_DOTpSBML_DOT__peg_._2491, 1597__SBML_DOTpSBML_DOT__peg_._2691, 1597__SBML_DOTpSBML_DOT__peg_._2503, 1597__SBML_DOTpSBML_DOT__peg_._562, 1597__SBML_DOTpSBML_DOT__peg_._2086, 1597__SBML_DOTpSBML_DOT__peg_._2789, 1597__SBML_DOTpSBML_DOT__peg_._2074, 1597__SBML_DOTpSBML_DOT__peg_._1605, 1597__SBML_DOTpSBML_DOT__peg_._3154, 1597__SBML_DOTpSBML_DOT__peg_._2505, 1597__SBML_DOTpSBML_DOT__peg_._2504, 1597__SBML_DOTpSBML_DOT__peg_._2270, 1597__SBML_DOTpSBML_DOT__peg_._2763, 1597__SBML_DOTpSBML_DOT__peg_._2951, 1597__SBML_DOTpSBML_DOT__peg_._3350, 1597__SBML_DOTpSBML_DOT__peg_._534, 1597__SBML_DOTpSBML_DOT__peg_._542, 1597__SBML_DOTpSBML_DOT__peg_._679, 1597__SBML_DOTpSBML_DOT__peg_._2492, 1597__SBML_DOTpSBML_DOT__peg_._236

Subsystem: Galactose metabolism